Serine/threonine-protein kinase MRCK alpha (gene CDC42BPA, UniProt Q5VT25, HMDBP08485, locus 1q42.11); also called CDC42-binding protein kinase alpha, DMPK-like alpha, MRCK alpha, Myotonic dystrophy kinase-related CDC42-binding kinase alpha, Myotonic dystrophy protein kinase-like alpha (part 2 of 2)

Organism: Homo sapiens

Associated metabolites
DG(22:0/20:4(8Z,11Z,14Z,17Z)/0:0); DG(22:0/20:5(5Z,8Z,11Z,14Z,17Z)/0:0); DG(22:0/22:0/0:0); DG(22:0/22:1(13Z)/0:0); DG(22:0/22:2(13Z,16Z)/0:0); DG(22:0/22:4(7Z,10Z,13Z,16Z)/0:0); DG(22:0/22:5(4Z,7Z,10Z,13Z,16Z)/0:0); DG(22:0/22:5(7Z,10Z,13Z,16Z,19Z)/0:0); DG(22:0/22:6(4Z,7Z,10Z,13Z,16Z,19Z)/0:0); DG(22:0/24:0/0:0); DG(22:0/24:1(15Z)/0:0); DG(22:1(13Z)/14:0/0:0); DG(22:1(13Z)/14:1(9Z)/0:0); DG(22:1(13Z)/15:0/0:0); DG(22:1(13Z)/16:0/0:0); DG(22:1(13Z)/16:1(9Z)/0:0); DG(22:1(13Z)/18:0/0:0); DG(22:1(13Z)/18:1(11Z)/0:0); DG(22:1(13Z)/18:1(9Z)/0:0); DG(22:1(13Z)/18:2(9Z,12Z)/0:0); DG(22:1(13Z)/18:3(6Z,9Z,12Z)/0:0); DG(22:1(13Z)/18:3(9Z,12Z,15Z)/0:0); DG(22:1(13Z)/18:4(6Z,9Z,12Z,15Z)/0:0); DG(22:1(13Z)/20:0/0:0); DG(22:1(13Z)/20:1(11Z)/0:0); DG(22:1(13Z)/20:2(11Z,14Z)/0:0); DG(22:1(13Z)/20:3(5Z,8Z,11Z)/0:0); DG(22:1(13Z)/20:3(8Z,11Z,14Z)/0:0); DG(22:1(13Z)/20:4(5Z,8Z,11Z,14Z)/0:0); DG(22:1(13Z)/20:4(8Z,11Z,14Z,17Z)/0:0); DG(22:1(13Z)/20:5(5Z,8Z,11Z,14Z,17Z)/0:0); DG(22:1(13Z)/22:0/0:0); DG(22:1(13Z)/22:1(13Z)/0:0); DG(22:1(13Z)/22:2(13Z,16Z)/0:0); DG(22:1(13Z)/22:4(7Z,10Z,13Z,16Z)/0:0); DG(22:1(13Z)/22:5(4Z,7Z,10Z,13Z,16Z)/0:0); DG(22:1(13Z)/22:5(7Z,10Z,13Z,16Z,19Z)/0:0); DG(22:1(13Z)/22:6(4Z,7Z,10Z,13Z,16Z,19Z)/0:0); DG(22:1(13Z)/24:0/0:0); DG(22:1(13Z)/24:1(15Z)/0:0); DG(22:2(13Z,16Z)/14:0/0:0); DG(22:2(13Z,16Z)/14:1(9Z)/0:0); DG(22:2(13Z,16Z)/15:0/0:0); DG(22:2(13Z,16Z)/16:0/0:0); DG(22:2(13Z,16Z)/16:1(9Z)/0:0); DG(22:2(13Z,16Z)/18:0/0:0); DG(22:2(13Z,16Z)/18:1(11Z)/0:0); DG(22:2(13Z,16Z)/18:1(9Z)/0:0); DG(22:2(13Z,16Z)/18:2(9Z,12Z)/0:0); DG(22:2(13Z,16Z)/18:3(6Z,9Z,12Z)/0:0); DG(22:2(13Z,16Z)/18:3(9Z,12Z,15Z)/0:0); DG(22:2(13Z,16Z)/18:4(6Z,9Z,12Z,15Z)/0:0); DG(22:2(13Z,16Z)/20:0/0:0); DG(22:2(13Z,16Z)/20:1(11Z)/0:0); DG(22:2(13Z,16Z)/20:2(11Z,14Z)/0:0); DG(22:2(13Z,16Z)/20:3(5Z,8Z,11Z)/0:0); DG(22:2(13Z,16Z)/20:3(8Z,11Z,14Z)/0:0); DG(22:2(13Z,16Z)/20:4(5Z,8Z,11Z,14Z)/0:0); DG(22:2(13Z,16Z)/20:4(8Z,11Z,14Z,17Z)/0:0); DG(22:2(13Z,16Z)/20:5(5Z,8Z,11Z,14Z,17Z)/0:0); DG(22:2(13Z,16Z)/22:0/0:0); DG(22:2(13Z,16Z)/22:1(13Z)/0:0); DG(22:2(13Z,16Z)/22:2(13Z,16Z)/0:0); DG(22:2(13Z,16Z)/22:4(7Z,10Z,13Z,16Z)/0:0); DG(22:2(13Z,16Z)/22:5(4Z,7Z,10Z,13Z,16Z)/0:0); DG(22:2(13Z,16Z)/22:5(7Z,10Z,13Z,16Z,19Z)/0:0); DG(22:2(13Z,16Z)/22:6(4Z,7Z,10Z,13Z,16Z,19Z)/0:0); DG(22:2(13Z,16Z)/24:0/0:0); DG(22:2(13Z,16Z)/24:1(15Z)/0:0); DG(22:4(7Z,10Z,13Z,16Z)/14:0/0:0); DG(22:4(7Z,10Z,13Z,16Z)/14:1(9Z)/0:0); DG(22:4(7Z,10Z,13Z,16Z)/15:0/0:0); DG(22:4(7Z,10Z,13Z,16Z)/16:0/0:0); DG(22:4(7Z,10Z,13Z,16Z)/16:1(9Z)/0:0); DG(22:4(7Z,10Z,13Z,16Z)/18:0/0:0); DG(22:4(7Z,10Z,13Z,16Z)/18:1(11Z)/0:0); DG(22:4(7Z,10Z,13Z,16Z)/18:1(9Z)/0:0); DG(22:4(7Z,10Z,13Z,16Z)/18:2(9Z,12Z)/0:0); DG(22:4(7Z,10Z,13Z,16Z)/18:3(6Z,9Z,12Z)/0:0); DG(22:4(7Z,10Z,13Z,16Z)/18:3(9Z,12Z,15Z)/0:0); DG(22:4(7Z,10Z,13Z,16Z)/18:4(6Z,9Z,12Z,15Z)/0:0); DG(22:4(7Z,10Z,13Z,16Z)/20:0/0:0); DG(22:4(7Z,10Z,13Z,16Z)/20:1(11Z)/0:0); DG(22:4(7Z,10Z,13Z,16Z)/20:2(11Z,14Z)/0:0); DG(22:4(7Z,10Z,13Z,16Z)/20:3(5Z,8Z,11Z)/0:0); DG(22:4(7Z,10Z,13Z,16Z)/20:3(8Z,11Z,14Z)/0:0); DG(22:4(7Z,10Z,13Z,16Z)/20:4(5Z,8Z,11Z,14Z)/0:0); DG(22:4(7Z,10Z,13Z,16Z)/20:4(8Z,11Z,14Z,17Z)/0:0); DG(22:4(7Z,10Z,13Z,16Z)/20:5(5Z,8Z,11Z,14Z,17Z)/0:0); DG(22:4(7Z,10Z,13Z,16Z)/22:0/0:0); DG(22:4(7Z,10Z,13Z,16Z)/22:1(13Z)/0:0); DG(22:4(7Z,10Z,13Z,16Z)/22:2(13Z,16Z)/0:0); DG(22:4(7Z,10Z,13Z,16Z)/22:4(7Z,10Z,13Z,16Z)/0:0); DG(22:4(7Z,10Z,13Z,16Z)/22:5(4Z,7Z,10Z,13Z,16Z)/0:0); DG(22:4(7Z,10Z,13Z,16Z)/22:5(7Z,10Z,13Z,16Z,19Z)/0:0); DG(22:4(7Z,10Z,13Z,16Z)/22:6(4Z,7Z,10Z,13Z,16Z,19Z)/0:0); DG(22:4(7Z,10Z,13Z,16Z)/24:0/0:0); DG(22:4(7Z,10Z,13Z,16Z)/24:1(15Z)/0:0); DG(22:5(4Z,7Z,10Z,13Z,16Z)/14:0/0:0); DG(22:5(4Z,7Z,10Z,13Z,16Z)/14:1(9Z)/0:0); DG(22:5(4Z,7Z,10Z,13Z,16Z)/15:0/0:0); DG(22:5(4Z,7Z,10Z,13Z,16Z)/16:0/0:0); DG(22:5(4Z,7Z,10Z,13Z,16Z)/16:1(9Z)/0:0); DG(22:5(4Z,7Z,10Z,13Z,16Z)/18:0/0:0); DG(22:5(4Z,7Z,10Z,13Z,16Z)/18:1(11Z)/0:0); DG(22:5(4Z,7Z,10Z,13Z,16Z)/18:1(9Z)/0:0); DG(22:5(4Z,7Z,10Z,13Z,16Z)/18:2(9Z,12Z)/0:0); DG(22:5(4Z,7Z,10Z,13Z,16Z)/18:3(6Z,9Z,12Z)/0:0); DG(22:5(4Z,7Z,10Z,13Z,16Z)/18:3(9Z,12Z,15Z)/0:0); DG(22:5(4Z,7Z,10Z,13Z,16Z)/18:4(6Z,9Z,12Z,15Z)/0:0); DG(22:5(4Z,7Z,10Z,13Z,16Z)/20:0/0:0); DG(22:5(4Z,7Z,10Z,13Z,16Z)/20:1(11Z)/0:0); DG(22:5(4Z,7Z,10Z,13Z,16Z)/20:2(11Z,14Z)/0:0); DG(22:5(4Z,7Z,10Z,13Z,16Z)/20:3(5Z,8Z,11Z)/0:0); DG(22:5(4Z,7Z,10Z,13Z,16Z)/20:3(8Z,11Z,14Z)/0:0); DG(22:5(4Z,7Z,10Z,13Z,16Z)/20:4(5Z,8Z,11Z,14Z)/0:0); DG(22:5(4Z,7Z,10Z,13Z,16Z)/20:4(8Z,11Z,14Z,17Z)/0:0); DG(22:5(4Z,7Z,10Z,13Z,16Z)/20:5(5Z,8Z,11Z,14Z,17Z)/0:0); DG(22:5(4Z,7Z,10Z,13Z,16Z)/22:0/0:0); DG(22:5(4Z,7Z,10Z,13Z,16Z)/22:1(13Z)/0:0); DG(22:5(4Z,7Z,10Z,13Z,16Z)/22:2(13Z,16Z)/0:0); DG(22:5(4Z,7Z,10Z,13Z,16Z)/22:4(7Z,10Z,13Z,16Z)/0:0); DG(22:5(4Z,7Z,10Z,13Z,16Z)/22:5(4Z,7Z,10Z,13Z,16Z)/0:0); DG(22:5(4Z,7Z,10Z,13Z,16Z)/22:5(7Z,10Z,13Z,16Z,19Z)/0:0); DG(22:5(4Z,7Z,10Z,13Z,16Z)/22:6(4Z,7Z,10Z,13Z,16Z,19Z)/0:0); DG(22:5(4Z,7Z,10Z,13Z,16Z)/24:0/0:0); DG(22:5(4Z,7Z,10Z,13Z,16Z)/24:1(15Z)/0:0); DG(22:5(7Z,10Z,13Z,16Z,19Z)/14:0/0:0); DG(22:5(7Z,10Z,13Z,16Z,19Z)/14:1(9Z)/0:0); DG(22:5(7Z,10Z,13Z,16Z,19Z)/15:0/0:0); DG(22:5(7Z,10Z,13Z,16Z,19Z)/16:0/0:0); DG(22:5(7Z,10Z,13Z,16Z,19Z)/16:1(9Z)/0:0); DG(22:5(7Z,10Z,13Z,16Z,19Z)/18:0/0:0); DG(22:5(7Z,10Z,13Z,16Z,19Z)/18:1(11Z)/0:0); DG(22:5(7Z,10Z,13Z,16Z,19Z)/18:1(9Z)/0:0); DG(22:5(7Z,10Z,13Z,16Z,19Z)/18:2(9Z,12Z)/0:0); DG(22:5(7Z,10Z,13Z,16Z,19Z)/18:3(6Z,9Z,12Z)/0:0); DG(22:5(7Z,10Z,13Z,16Z,19Z)/18:3(9Z,12Z,15Z)/0:0); DG(22:5(7Z,10Z,13Z,16Z,19Z)/18:4(6Z,9Z,12Z,15Z)/0:0); DG(22:5(7Z,10Z,13Z,16Z,19Z)/20:0/0:0); DG(22:5(7Z,10Z,13Z,16Z,19Z)/20:1(11Z)/0:0); DG(22:5(7Z,10Z,13Z,16Z,19Z)/20:2(11Z,14Z)/0:0); DG(22:5(7Z,10Z,13Z,16Z,19Z)/20:3(5Z,8Z,11Z)/0:0); DG(22:5(7Z,10Z,13Z,16Z,19Z)/20:3(8Z,11Z,14Z)/0:0); DG(22:5(7Z,10Z,13Z,16Z,19Z)/20:4(5Z,8Z,11Z,14Z)/0:0); DG(22:5(7Z,10Z,13Z,16Z,19Z)/20:4(8Z,11Z,14Z,17Z)/0:0); DG(22:5(7Z,10Z,13Z,16Z,19Z)/20:5(5Z,8Z,11Z,14Z,17Z)/0:0); DG(22:5(7Z,10Z,13Z,16Z,19Z)/22:0/0:0); DG(22:5(7Z,10Z,13Z,16Z,19Z)/22:1(13Z)/0:0); DG(22:5(7Z,10Z,13Z,16Z,19Z)/22:2(13Z,16Z)/0:0); DG(22:5(7Z,10Z,13Z,16Z,19Z)/22:4(7Z,10Z,13Z,16Z)/0:0); DG(22:5(7Z,10Z,13Z,16Z,19Z)/22:5(4Z,7Z,10Z,13Z,16Z)/0:0); DG(22:5(7Z,10Z,13Z,16Z,19Z)/22:5(7Z,10Z,13Z,16Z,19Z)/0:0); DG(22:5(7Z,10Z,13Z,16Z,19Z)/22:6(4Z,7Z,10Z,13Z,16Z,19Z)/0:0); DG(22:5(7Z,10Z,13Z,16Z,19Z)/24:0/0:0); DG(22:5(7Z,10Z,13Z,16Z,19Z)/24:1(15Z)/0:0); DG(22:6(4Z,7Z,10Z,13Z,16Z,19Z)/14:0/0:0); DG(22:6(4Z,7Z,10Z,13Z,16Z,19Z)/14:1(9Z)/0:0); DG(22:6(4Z,7Z,10Z,13Z,16Z,19Z)/15:0/0:0); DG(22:6(4Z,7Z,10Z,13Z,16Z,19Z)/16:0/0:0); DG(22:6(4Z,7Z,10Z,13Z,16Z,19Z)/16:1(9Z)/0:0); DG(22:6(4Z,7Z,10Z,13Z,16Z,19Z)/18:0/0:0); DG(22:6(4Z,7Z,10Z,13Z,16Z,19Z)/18:1(11Z)/0:0); DG(22:6(4Z,7Z,10Z,13Z,16Z,19Z)/18:1(9Z)/0:0); DG(22:6(4Z,7Z,10Z,13Z,16Z,19Z)/18:2(9Z,12Z)/0:0); DG(22:6(4Z,7Z,10Z,13Z,16Z,19Z)/18:3(6Z,9Z,12Z)/0:0); DG(22:6(4Z,7Z,10Z,13Z,16Z,19Z)/18:3(9Z,12Z,15Z)/0:0); DG(22:6(4Z,7Z,10Z,13Z,16Z,19Z)/18:4(6Z,9Z,12Z,15Z)/0:0); DG(22:6(4Z,7Z,10Z,13Z,16Z,19Z)/20:0/0:0); DG(22:6(4Z,7Z,10Z,13Z,16Z,19Z)/20:1(11Z)/0:0); DG(22:6(4Z,7Z,10Z,13Z,16Z,19Z)/20:2(11Z,14Z)/0:0); DG(22:6(4Z,7Z,10Z,13Z,16Z,19Z)/20:3(5Z,8Z,11Z)/0:0); DG(22:6(4Z,7Z,10Z,13Z,16Z,19Z)/20:3(8Z,11Z,14Z)/0:0); DG(22:6(4Z,7Z,10Z,13Z,16Z,19Z)/20:4(5Z,8Z,11Z,14Z)/0:0); DG(22:6(4Z,7Z,10Z,13Z,16Z,19Z)/20:4(8Z,11Z,14Z,17Z)/0:0); DG(22:6(4Z,7Z,10Z,13Z,16Z,19Z)/20:5(5Z,8Z,11Z,14Z,17Z)/0:0); DG(22:6(4Z,7Z,10Z,13Z,16Z,19Z)/22:0/0:0); DG(22:6(4Z,7Z,10Z,13Z,16Z,19Z)/22:1(13Z)/0:0); DG(22:6(4Z,7Z,10Z,13Z,16Z,19Z)/22:2(13Z,16Z)/0:0); DG(22:6(4Z,7Z,10Z,13Z,16Z,19Z)/22:4(7Z,10Z,13Z,16Z)/0:0); DG(22:6(4Z,7Z,10Z,13Z,16Z,19Z)/22:5(4Z,7Z,10Z,13Z,16Z)/0:0); DG(22:6(4Z,7Z,10Z,13Z,16Z,19Z)/22:5(7Z,10Z,13Z,16Z,19Z)/0:0); DG(22:6(4Z,7Z,10Z,13Z,16Z,19Z)/22:6(4Z,7Z,10Z,13Z,16Z,19Z)/0:0); DG(22:6(4Z,7Z,10Z,13Z,16Z,19Z)/24:0/0:0); DG(22:6(4Z,7Z,10Z,13Z,16Z,19Z)/24:1(15Z)/0:0); DG(24:0/14:0/0:0); DG(24:0/14:1(9Z)/0:0); DG(24:0/15:0/0:0); DG(24:0/16:0/0:0); DG(24:0/16:1(9Z)/0:0); DG(24:0/18:0/0:0); DG(24:0/18:1(11Z)/0:0); DG(24:0/18:1(9Z)/0:0); DG(24:0/18:2(9Z,12Z)/0:0); DG(24:0/18:3(6Z,9Z,12Z)/0:0); DG(24:0/18:3(9Z,12Z,15Z)/0:0); DG(24:0/18:4(6Z,9Z,12Z,15Z)/0:0); DG(24:0/20:0/0:0); DG(24:0/20:1(11Z)/0:0); DG(24:0/20:2(11Z,14Z)/0:0); DG(24:0/20:3(5Z,8Z,11Z)/0:0); DG(24:0/20:3(8Z,11Z,14Z)/0:0); DG(24:0/20:4(5Z,8Z,11Z,14Z)/0:0); DG(24:0/20:4(8Z,11Z,14Z,17Z)/0:0); DG(24:0/20:5(5Z,8Z,11Z,14Z,17Z)/0:0); DG(24:0/22:0/0:0); DG(24:0/22:1(13Z)/0:0); DG(24:0/22:2(13Z,16Z)/0:0); DG(24:0/22:4(7Z,10Z,13Z,16Z)/0:0); DG(24:0/22:5(4Z,7Z,10Z,13Z,16Z)/0:0); DG(24:0/22:5(7Z,10Z,13Z,16Z,19Z)/0:0); DG(24:0/22:6(4Z,7Z,10Z,13Z,16Z,19Z)/0:0); DG(24:0/24:0/0:0); DG(24:0/24:1(15Z)/0:0); DG(24:1(15Z)/14:0/0:0); DG(24:1(15Z)/14:1(9Z)/0:0); DG(24:1(15Z)/15:0/0:0); DG(24:1(15Z)/16:0/0:0); DG(24:1(15Z)/16:1(9Z)/0:0); DG(24:1(15Z)/18:0/0:0); DG(24:1(15Z)/18:1(11Z)/0:0); DG(24:1(15Z)/18:1(9Z)/0:0); DG(24:1(15Z)/18:2(9Z,12Z)/0:0); DG(24:1(15Z)/18:3(6Z,9Z,12Z)/0:0); DG(24:1(15Z)/18:3(9Z,12Z,15Z)/0:0); DG(24:1(15Z)/18:4(6Z,9Z,12Z,15Z)/0:0); DG(24:1(15Z)/20:0/0:0); DG(24:1(15Z)/20:1(11Z)/0:0); DG(24:1(15Z)/20:2(11Z,14Z)/0:0); DG(24:1(15Z)/20:3(5Z,8Z,11Z)/0:0); DG(24:1(15Z)/20:3(8Z,11Z,14Z)/0:0); DG(24:1(15Z)/20:4(5Z,8Z,11Z,14Z)/0:0); DG(24:1(15Z)/20:4(8Z,11Z,14Z,17Z)/0:0); DG(24:1(15Z)/20:5(5Z,8Z,11Z,14Z,17Z)/0:0); DG(24:1(15Z)/22:0/0:0); DG(24:1(15Z)/22:1(13Z)/0:0); DG(24:1(15Z)/22:2(13Z,16Z)/0:0); DG(24:1(15Z)/22:4(7Z,10Z,13Z,16Z)/0:0); DG(24:1(15Z)/22:5(4Z,7Z,10Z,13Z,16Z)/0:0); DG(24:1(15Z)/22:5(7Z,10Z,13Z,16Z,19Z)/0:0); DG(24:1(15Z)/22:6(4Z,7Z,10Z,13Z,16Z,19Z)/0:0); DG(24:1(15Z)/24:0/0:0); DG(24:1(15Z)/24:1(15Z)/0:0); DG(O-16:0/18:0/0:0); DG(O-18:0/2:0/0:0); DG(14:0/0:0/14:0); DG(14:0/0:0/15:0); DG(14:0/0:0/16:0); DG(14:0/0:0/18:0); DG(14:0/0:0/20:0); DG(14:0/0:0/22:0); DG(14:0/0:0/24:0); DG(14:0/0:0/14:1n5); DG(14:0/0:0/16:1n7); DG(14:0/0:0/18:1n7); DG(14:0/0:0/18:1n9); DG(14:0/0:0/20:1n9); DG(14:0/0:0/20:3n9); DG(14:0/0:0/22:1n9); DG(14:0/0:0/24:1n9); DG(14:0/0:0/18:2n6); DG(14:0/0:0/18:3n6); DG(14:0/0:0/20:2n6); DG(14:0/0:0/20:3n6); DG(14:0/0:0/20:4n6); DG(14:0/0:0/22:2n6); DG(14:0/0:0/22:4n6); DG(14:0/0:0/22:5n6); DG(14:0/0:0/18:3n3); DG(14:0/0:0/18:4n3); DG(14:0/0:0/20:4n3); DG(14:0/0:0/20:5n3); DG(14:0/0:0/22:5n3); DG(14:0/0:0/22:6n3); DG(15:0/0:0/15:0); DG(15:0/0:0/16:0); DG(15:0/0:0/18:0); DG(15:0/0:0/20:0); DG(15:0/0:0/22:0); DG(15:0/0:0/24:0); DG(15:0/0:0/14:1n5); DG(15:0/0:0/16:1n7); DG(15:0/0:0/18:1n7); DG(15:0/0:0/18:1n9); DG(15:0/0:0/20:1n9); DG(15:0/0:0/20:3n9); DG(15:0/0:0/22:1n9); DG(15:0/0:0/24:1n9); DG(15:0/0:0/18:2n6); DG(15:0/0:0/18:3n6); DG(15:0/0:0/20:2n6); DG(15:0/0:0/20:3n6); DG(15:0/0:0/20:4n6); DG(15:0/0:0/22:2n6); DG(15:0/0:0/22:4n6); DG(15:0/0:0/22:5n6); DG(15:0/0:0/18:3n3); DG(15:0/0:0/18:4n3); DG(15:0/0:0/20:4n3); DG(15:0/0:0/20:5n3); DG(15:0/0:0/22:5n3); DG(15:0/0:0/22:6n3); DG(16:0/0:0/18:0); DG(16:0/0:0/20:0); DG(16:0/0:0/22:0); DG(16:0/0:0/24:0); DG(16:0/0:0/14:1n5); DG(16:0/0:0/16:1n7); DG(16:0/0:0/18:1n7); DG(16:0/0:0/18:1n9); DG(16:0/0:0/20:1n9); DG(16:0/0:0/20:3n9); DG(16:0/0:0/22:1n9); DG(16:0/0:0/24:1n9); DG(16:0/0:0/18:2n6); DG(16:0/0:0/18:3n6); DG(16:0/0:0/20:2n6); DG(16:0/0:0/20:3n6); DG(16:0/0:0/20:4n6); DG(16:0/0:0/22:2n6); DG(16:0/0:0/22:4n6); DG(16:0/0:0/22:5n6); DG(16:0/0:0/18:3n3); DG(16:0/0:0/18:4n3); DG(16:0/0:0/20:4n3); DG(16:0/0:0/20:5n3); DG(16:0/0:0/22:5n3); DG(16:0/0:0/22:6n3); DG(18:0/0:0/18:0); DG(18:0/0:0/20:0); DG(18:0/0:0/22:0); DG(18:0/0:0/24:0); DG(18:0/0:0/14:1n5); DG(18:0/0:0/16:1n7); DG(18:0/0:0/18:1n7); DG(18:0/0:0/18:1n9); DG(18:0/0:0/20:1n9); DG(18:0/0:0/20:3n9); DG(18:0/0:0/22:1n9); DG(18:0/0:0/24:1n9); DG(18:0/0:0/18:2n6); DG(18:0/0:0/18:3n6); DG(18:0/0:0/20:2n6); DG(18:0/0:0/20:3n6); DG(18:0/0:0/20:4n6); DG(18:0/0:0/22:2n6); DG(18:0/0:0/22:4n6); DG(18:0/0:0/22:5n6); DG(18:0/0:0/18:3n3); DG(18:0/0:0/18:4n3); DG(18:0/0:0/20:4n3); DG(18:0/0:0/20:5n3); DG(18:0/0:0/22:5n3); DG(18:0/0:0/22:6n3); DG(20:0/0:0/20:0); DG(20:0/0:0/22:0); DG(20:0/0:0/24:0); DG(20:0/0:0/14:1n5); DG(20:0/0:0/16:1n7); DG(20:0/0:0/18:1n7); DG(20:0/0:0/18:1n9); DG(20:0/0:0/20:1n9); DG(20:0/0:0/20:3n9); DG(20:0/0:0/22:1n9); DG(20:0/0:0/24:1n9); DG(20:0/0:0/18:2n6); DG(20:0/0:0/18:3n6); DG(20:0/0:0/20:2n6); DG(20:0/0:0/20:3n6); DG(20:0/0:0/20:4n6); DG(20:0/0:0/22:2n6); DG(20:0/0:0/22:4n6); DG(20:0/0:0/22:5n6); DG(20:0/0:0/18:3n3); DG(20:0/0:0/18:4n3); DG(20:0/0:0/20:4n3); DG(20:0/0:0/20:5n3); DG(20:0/0:0/22:5n3); DG(20:0/0:0/22:6n3); DG(22:0/0:0/22:0); DG(22:0/0:0/24:0); DG(22:0/0:0/14:1n5); DG(22:0/0:0/16:1n7); DG(22:0/0:0/18:1n7); DG(22:0/0:0/18:1n9); DG(22:0/0:0/20:1n9); DG(22:0/0:0/20:3n9); DG(22:0/0:0/22:1n9); DG(22:0/0:0/24:1n9); DG(22:0/0:0/18:2n6); DG(22:0/0:0/18:3n6); DG(22:0/0:0/20:2n6); DG(22:0/0:0/20:3n6); DG(22:0/0:0/20:4n6); DG(22:0/0:0/22:2n6); DG(22:0/0:0/22:4n6); DG(22:0/0:0/22:5n6); DG(22:0/0:0/18:3n3); DG(22:0/0:0/18:4n3); DG(22:0/0:0/20:4n3); DG(22:0/0:0/20:5n3); DG(22:0/0:0/22:5n3); DG(22:0/0:0/22:6n3); DG(24:0/0:0/24:0); DG(24:0/0:0/14:1n5); DG(24:0/0:0/16:1n7); DG(24:0/0:0/18:1n7); DG(24:0/0:0/18:1n9); DG(24:0/0:0/20:1n9); DG(24:0/0:0/20:3n9); DG(24:0/0:0/22:1n9); DG(24:0/0:0/24:1n9); DG(24:0/0:0/18:2n6); DG(24:0/0:0/18:3n6); DG(24:0/0:0/20:2n6); DG(24:0/0:0/20:3n6); DG(24:0/0:0/20:4n6); DG(24:0/0:0/22:2n6); DG(24:0/0:0/22:4n6); DG(24:0/0:0/22:5n6); DG(24:0/0:0/18:3n3); DG(24:0/0:0/18:4n3); DG(24:0/0:0/20:4n3); DG(24:0/0:0/20:5n3); DG(24:0/0:0/22:5n3); DG(24:0/0:0/22:6n3); DG(14:1n5/0:0/14:1n5); DG(14:1n5/0:0/16:1n7); DG(14:1n5/0:0/18:1n7); DG(14:1n5/0:0/18:1n9); DG(14:1n5/0:0/20:1n9); DG(14:1n5/0:0/20:3n9); DG(14:1n5/0:0/22:1n9); DG(14:1n5/0:0/24:1n9); DG(14:1n5/0:0/18:2n6); DG(14:1n5/0:0/18:3n6); DG(14:1n5/0:0/20:2n6); DG(14:1n5/0:0/20:3n6); DG(14:1n5/0:0/20:4n6); DG(14:1n5/0:0/22:2n6); DG(14:1n5/0:0/22:4n6); DG(14:1n5/0:0/22:5n6); DG(14:1n5/0:0/18:3n3); DG(14:1n5/0:0/18:4n3); DG(14:1n5/0:0/20:4n3); DG(14:1n5/0:0/20:5n3); DG(14:1n5/0:0/22:5n3); DG(14:1n5/0:0/22:6n3); DG(16:1n7/0:0/16:1n7); DG(16:1n7/0:0/18:1n7); DG(16:1n7/0:0/18:1n9); DG(16:1n7/0:0/20:1n9); DG(16:1n7/0:0/20:3n9); DG(16:1n7/0:0/22:1n9); DG(16:1n7/0:0/24:1n9); DG(16:1n7/0:0/18:2n6); DG(16:1n7/0:0/18:3n6); DG(16:1n7/0:0/20:2n6); DG(16:1n7/0:0/20:3n6); DG(16:1n7/0:0/20:4n6); DG(16:1n7/0:0/22:2n6); DG(16:1n7/0:0/22:4n6); DG(16:1n7/0:0/22:5n6); DG(16:1n7/0:0/18:3n3); DG(16:1n7/0:0/18:4n3); DG(16:1n7/0:0/20:4n3); DG(16:1n7/0:0/20:5n3); DG(16:1n7/0:0/22:5n3); DG(16:1n7/0:0/22:6n3); DG(18:1n7/0:0/18:1n7); DG(18:1n7/0:0/18:1n9); DG(18:1n7/0:0/20:1n9); DG(18:1n7/0:0/20:3n9); DG(18:1n7/0:0/22:1n9); DG(18:1n7/0:0/24:1n9); DG(18:1n7/0:0/18:2n6); DG(18:1n7/0:0/18:3n6); DG(18:1n7/0:0/20:2n6); DG(18:1n7/0:0/20:3n6); DG(18:1n7/0:0/20:4n6); DG(18:1n7/0:0/22:2n6); DG(18:1n7/0:0/22:4n6); DG(18:1n7/0:0/22:5n6); DG(18:1n7/0:0/18:3n3); DG(18:1n7/0:0/18:4n3); DG(18:1n7/0:0/20:4n3); DG(18:1n7/0:0/20:5n3); DG(18:1n7/0:0/22:5n3); DG(18:1n7/0:0/22:6n3); DG(18:1n9/0:0/18:1n9); DG(18:1n9/0:0/20:1n9); DG(18:1n9/0:0/20:3n9); DG(18:1n9/0:0/22:1n9); DG(18:1n9/0:0/24:1n9); DG(18:1n9/0:0/18:2n6); DG(18:1n9/0:0/18:3n6); DG(18:1n9/0:0/20:2n6); DG(18:1n9/0:0/20:3n6); DG(18:1n9/0:0/20:4n6); DG(18:1n9/0:0/22:2n6); DG(18:1n9/0:0/22:4n6); DG(18:1n9/0:0/22:5n6); DG(18:1n9/0:0/18:3n3); DG(18:1n9/0:0/18:4n3); DG(18:1n9/0:0/20:4n3); DG(18:1n9/0:0/20:5n3); DG(18:1n9/0:0/22:5n3); DG(18:1n9/0:0/22:6n3); DG(20:1n9/0:0/20:1n9); DG(20:1n9/0:0/20:3n9); DG(20:1n9/0:0/22:1n9); DG(20:1n9/0:0/24:1n9); DG(20:1n9/0:0/18:2n6); DG(20:1n9/0:0/18:3n6); DG(20:1n9/0:0/20:2n6); DG(20:1n9/0:0/20:3n6); DG(20:1n9/0:0/20:4n6); DG(20:1n9/0:0/22:2n6); DG(20:1n9/0:0/22:4n6); DG(20:1n9/0:0/22:5n6); DG(20:1n9/0:0/18:3n3); DG(20:1n9/0:0/18:4n3); DG(20:1n9/0:0/20:4n3); DG(20:1n9/0:0/20:5n3); DG(20:1n9/0:0/22:5n3); DG(20:1n9/0:0/22:6n3); DG(20:3n9/0:0/20:3n9); DG(20:3n9/0:0/22:1n9); DG(20:3n9/0:0/24:1n9); DG(20:3n9/0:0/18:2n6); DG(20:3n9/0:0/18:3n6); DG(20:3n9/0:0/20:2n6); DG(20:3n9/0:0/20:3n6); DG(20:3n9/0:0/20:4n6); DG(20:3n9/0:0/22:2n6); DG(20:3n9/0:0/22:4n6); DG(20:3n9/0:0/22:5n6); DG(20:3n9/0:0/18:3n3); DG(20:3n9/0:0/18:4n3); DG(20:3n9/0:0/20:4n3); DG(20:3n9/0:0/20:5n3); DG(20:3n9/0:0/22:5n3); DG(20:3n9/0:0/22:6n3); DG(22:1n9/0:0/22:1n9); DG(22:1n9/0:0/24:1n9); DG(22:1n9/0:0/18:2n6); DG(22:1n9/0:0/18:3n6); DG(22:1n9/0:0/20:2n6); DG(22:1n9/0:0/20:3n6); DG(22:1n9/0:0/20:4n6); DG(22:1n9/0:0/22:2n6); DG(22:1n9/0:0/22:4n6); DG(22:1n9/0:0/22:5n6); DG(22:1n9/0:0/18:3n3); DG(22:1n9/0:0/18:4n3); DG(22:1n9/0:0/20:4n3); DG(22:1n9/0:0/20:5n3); DG(22:1n9/0:0/22:5n3); DG(22:1n9/0:0/22:6n3); DG(24:1n9/0:0/24:1n9); DG(24:1n9/0:0/18:2n6); DG(24:1n9/0:0/18:3n6); DG(24:1n9/0:0/20:2n6); DG(24:1n9/0:0/20:3n6); DG(24:1n9/0:0/20:4n6); DG(24:1n9/0:0/22:2n6); DG(24:1n9/0:0/22:4n6); DG(24:1n9/0:0/22:5n6); DG(24:1n9/0:0/18:3n3); DG(24:1n9/0:0/18:4n3); DG(24:1n9/0:0/20:4n3); DG(24:1n9/0:0/20:5n3); DG(24:1n9/0:0/22:5n3); DG(24:1n9/0:0/22:6n3); DG(18:2n6/0:0/18:2n6); DG(18:2n6/0:0/18:3n6); DG(18:2n6/0:0/20:2n6); DG(18:2n6/0:0/20:3n6); DG(18:2n6/0:0/20:4n6); DG(18:2n6/0:0/22:2n6); DG(18:2n6/0:0/22:4n6); DG(18:2n6/0:0/22:5n6); DG(18:2n6/0:0/18:3n3); DG(18:2n6/0:0/18:4n3); DG(18:2n6/0:0/20:4n3); DG(18:2n6/0:0/20:5n3); DG(18:2n6/0:0/22:5n3); DG(18:2n6/0:0/22:6n3); DG(18:3n6/0:0/18:3n6); DG(18:3n6/0:0/20:2n6); DG(18:3n6/0:0/20:3n6); DG(18:3n6/0:0/20:4n6); DG(18:3n6/0:0/22:2n6); DG(18:3n6/0:0/22:4n6); DG(18:3n6/0:0/22:5n6); DG(18:3n6/0:0/18:3n3); DG(18:3n6/0:0/18:4n3); DG(18:3n6/0:0/20:4n3); DG(18:3n6/0:0/20:5n3); DG(18:3n6/0:0/22:5n3); DG(18:3n6/0:0/22:6n3); DG(20:2n6/0:0/20:2n6); DG(20:2n6/0:0/20:3n6); DG(20:2n6/0:0/20:4n6); DG(20:2n6/0:0/22:2n6); DG(20:2n6/0:0/22:4n6); DG(20:2n6/0:0/22:5n6); DG(20:2n6/0:0/18:3n3); DG(20:2n6/0:0/18:4n3); DG(20:2n6/0:0/20:4n3); DG(20:2n6/0:0/20:5n3); DG(20:2n6/0:0/22:5n3); DG(20:2n6/0:0/22:6n3); DG(20:3n6/0:0/20:3n6); DG(20:3n6/0:0/20:4n6); DG(20:3n6/0:0/22:2n6); DG(20:3n6/0:0/22:4n6); DG(20:3n6/0:0/22:5n6); DG(20:3n6/0:0/18:3n3); DG(20:3n6/0:0/18:4n3); DG(20:3n6/0:0/20:4n3); DG(20:3n6/0:0/20:5n3); DG(20:3n6/0:0/22:5n3); DG(20:3n6/0:0/22:6n3); DG(20:4n6/0:0/20:4n6); DG(20:4n6/0:0/22:2n6); DG(20:4n6/0:0/22:4n6); DG(20:4n6/0:0/22:5n6); DG(20:4n6/0:0/18:3n3); DG(20:4n6/0:0/18:4n3); DG(20:4n6/0:0/20:4n3); DG(20:4n6/0:0/20:5n3); DG(20:4n6/0:0/22:5n3); DG(20:4n6/0:0/22:6n3); DG(22:2n6/0:0/22:2n6); DG(22:2n6/0:0/22:4n6); DG(22:2n6/0:0/22:5n6); DG(22:2n6/0:0/18:3n3); DG(22:2n6/0:0/18:4n3); DG(22:2n6/0:0/20:4n3); DG(22:2n6/0:0/20:5n3); DG(22:2n6/0:0/22:5n3); DG(22:2n6/0:0/22:6n3); DG(22:4n6/0:0/22:4n6); DG(22:4n6/0:0/22:5n6); DG(22:4n6/0:0/18:3n3); DG(22:4n6/0:0/18:4n3); DG(22:4n6/0:0/20:4n3); DG(22:4n6/0:0/20:5n3); DG(22:4n6/0:0/22:5n3); DG(22:4n6/0:0/22:6n3); DG(22:5n6/0:0/22:5n6); DG(22:5n6/0:0/18:3n3); DG(22:5n6/0:0/18:4n3); DG(22:5n6/0:0/20:4n3); DG(22:5n6/0:0/20:5n3); DG(22:5n6/0:0/22:5n3); DG(22:5n6/0:0/22:6n3); DG(18:3n3/0:0/18:3n3); DG(18:3n3/0:0/18:4n3); DG(18:3n3/0:0/20:4n3); DG(18:3n3/0:0/20:5n3); DG(18:3n3/0:0/22:5n3); DG(18:3n3/0:0/22:6n3); DG(18:4n3/0:0/18:4n3); DG(18:4n3/0:0/20:4n3); DG(18:4n3/0:0/20:5n3); DG(18:4n3/0:0/22:5n3); DG(18:4n3/0:0/22:6n3); DG(20:4n3/0:0/20:4n3); DG(20:4n3/0:0/20:5n3); DG(20:4n3/0:0/22:5n3); DG(20:4n3/0:0/22:6n3); DG(20:5n3/0:0/20:5n3); DG(20:5n3/0:0/22:5n3); DG(20:5n3/0:0/22:6n3); DG(22:5n3/0:0/22:5n3); DG(22:5n3/0:0/22:6n3); DG(22:6n3/0:0/22:6n3)

Gene Ontology
Function: protein kinase activity; enzyme regulator activity; protein serine/threonine kinase activity; nucleoside-triphosphatase regulator activity; gtpase regulator activity; small gtpase regulator activity; atp binding; adenyl ribonucleotide binding; binding; adenyl nucleotide binding; purine nucleoside binding; nucleoside binding; kinase activity; transferase activity, transferring phosphorus-containing groups; transferase activity; catalytic activity
Process: metabolic process; cellular metabolic process; phosphorus metabolic process; phosphate metabolic process; protein amino acid phosphorylation; intracellular signaling pathway; signaling; signaling pathway; phosphorylation

References
PMID 16710414, PMID 18669648, PMID 19690332, PMID 17974005, PMID 9455484, PMID 17344846, PMID 15723050, PMID 9092543, PMID 9418861, PMID 11283256